Vitamin B12 metabolism in Salmonella enterica subsp enterica serovar Agona str 38 O 03
Subsystem of AGORA2 Salmonella enterica subsp enterica serovar Agona str 38 O 03, a genome-scale metabolic model of Salmonella enterica subsp enterica serovar Agona str 38 O 03, version 2.01. It holds 36 reactions and 30 genes.

1. Cobinamide adenyltransferase (CBIAT), EC 2.5.1.17
   ATP + Cobinamide + proton <=> Adenosyl cobinamide + triphosphate(5-)  (cytosol)
   Genes: SA38_RS20045
   MetaNetX MNXR81868

2. Adenosyl cobinamide kinase (ADOCBIK), EC 2.7.1.156
   Adenosyl cobinamide + ATP => Adenosyl cobinamide phosphate + ADP + proton  (cytosol)
   Genes: SA38_RS24400 or (SA38_RS10325 or WP_000951827.1)
   MetaNetX MNXR81559

3. Adenosyl cobinamide phosphate guanyltransferase (ACBIPGT), EC 2.7.1.156
   Adenosyl cobinamide phosphate + GTP + proton => Adenosine-GDP-cobinamide + Diphosphate  (cytosol)
   Genes: 1265621.3.3847_35.peg
   MetaNetX MNXR356

4. Adenosylcobalamin 5-phosphate synthase (ADOCBLS), EC 3.1.3.73
   Adenosine-GDP-cobinamide + N1-(alpha-D-ribosyl)-5,6-dimethylbenzimidazole => Adenosylcobalamin + GMP + proton  (cytosol)
   Genes: 1265621.3.3846_37.peg
   MetaNetX MNXR81563

5. Adenosyl cobinamide kinase (GTP) (ADOCBIK2), EC 2.7.1.156
   Adenosyl cobinamide + GTP => Adenosyl cobinamide phosphate + GDP + proton  (cytosol)
   Genes: SA38_RS24400 or (WP_000951827.1 or SA38_RS10325)
   MetaNetX MNXR85460

6. NADH cobIIalamin oxidoreductase (CBL2D), EC 1.16.1.4
   2 Cob(I)alamin + proton + Nicotinamide adenine dinucleotide <=> 2 Cob(II)alamin + Nicotinamide adenine dinucleotide - reduced  (cytosol)
   Genes: SA38_RS24575
   MetaNetX MNXR84736

7. precorrin-3B C17-methyltransferase (CPC3MT), EC 2.1.1.131
   S-Adenosyl-L-methionine + cobalt-precorrin 3 => S-Adenosyl-L-homocysteine + cobalt-precorrin 4  (cytosol)
   Genes: 1265621.3.3856_9.peg or 1265621.3.3857_9.peg
   MetaNetX MNXR68567

8. S adenosyl L methionine precorrin 1 C methyltransferase (P1CM)
   S-Adenosyl-L-methionine + Precorrin 1 <=> S-Adenosyl-L-homocysteine + dihydrosirohydrochlorin  (cytosol)
   Genes: SA38_RS20735
   MetaNetX MNXR6043

9. S adenosyl L methionine uroporphyrinogen III C methyltransferase (UPP3MT3)
   S-Adenosyl-L-methionine + Uroporphyrinogen III <=> S-Adenosyl-L-homocysteine + proton + Precorrin 1  (cytosol)
   Genes: SA38_RS20735
   MetaNetX MNXR5475

10. precorrin-2 C20-methyltransferase (PC20M), EC 2.1.1.130
   S-Adenosyl-L-methionine + dihydrosirohydrochlorin => S-Adenosyl-L-homocysteine + proton + Precorrin 3 A  (cytosol)
   Genes: 1265621.3.3853.peg
   MetaNetX MNXR4115

11. sirohydrochlorin dehydrogenase (NAD) (SHCHD2), EC 1.3.1.76, 2.1.1.107
   dihydrosirohydrochlorin + Nicotinamide adenine dinucleotide => proton + Nicotinamide adenine dinucleotide - reduced + sirohydrochlorin  (cytosol)
   Genes: 1265621.3.3037_1.peg or 1265621.3.3037_1.peg
   MetaNetX MNXR69898

12. sirohydrochlorin cobaltochelatase, irreversible (SHCHCC2), EC 4.99.1.3
   Co2+ + sirohydrochlorin => cobalt-precorrin 2 + proton  (cytosol)
   Genes: 1265621.3.3854_3.peg
   MetaNetX MNXR85382

13. sirohydrochlorin ferrochelatase (SHCHF), EC 2.1.1.107, 1.3.1.76, 4.99.1.4
   Fe2+ + sirohydrochlorin => 3 proton + Siroheme  (cytosol)
   Genes: SA38_RS20735 or SA38_RS24435
   MetaNetX MNXR69900

14. precorrin-4 C11-methyltransferase (CPC4MT), EC 2.1.1.133
   S-Adenosyl-L-methionine + cobalt-precorrin 4 => S-Adenosyl-L-homocysteine + cobalt-precorrin 5 + proton  (cytosol)
   MetaNetX MNXR68568

15. precorrin-5 C1-methyltransferase (CPC5MT), EC 2.1.1.-
   S-Adenosyl-L-methionine + cobalt-precorrin 5 + Water => Acetaldehyde + S-Adenosyl-L-homocysteine + cobalt-precorrin 6 + proton  (cytosol)
   MetaNetX MNXR68569

16. precorrin-6A reductase (CPC6R), EC 1.3.1.54
   cobalt-precorrin 6 + proton + Nicotinamide adenine dinucleotide phosphate - reduced => cobalt-dihydro-precorrin 6 + Nicotinamide adenine dinucleotide phosphate  (cytosol)
   Genes: 1265621.3.3855_15.peg
   MetaNetX MNXR82030

17. precorrin-6Y C5,15-methyltransferase (decarboxylating) (CPC6MT), EC 2.1.1.132
   2 S-Adenosyl-L-methionine + cobalt-dihydro-precorrin 6 => 2 S-Adenosyl-L-homocysteine + Carbon dioxide + cobalt-precorrin 8 + proton  (cytosol)
   Genes: 1265621.3.3860.peg
   MetaNetX MNXR71639

18. precorrin-8X methylmutase (CPC8MM), EC 5.4.1.2
   cobalt-precorrin 8 <=> Cobyrinate  (cytosol)
   Genes: 1265621.3.3862_24.peg
   MetaNetX MNXR82041

19. Cob(II)yrinate a,c-diamide synthase (glutamine-hydrolysing) (CYRDAS), EC 6.3.1.-
   2 ATP + Cobyrinate + 2 L-glutamine + Water => 2 ADP + Cob(II)yrinate a,c diamide + 2 L-glutamate + proton + Diphosphate  (cytosol)
   Genes: 1265621.3.3864_27.peg
   MetaNetX MNXR82083

20. cob(II)yrinic acid a,c-diamide reductase (CYRDAR), EC 1.16.8.1
   2 Cob(II)yrinate a,c diamide + Nicotinamide adenine dinucleotide - reduced => 2 Cob(I)yrinate a,c diamide + proton + Nicotinamide adenine dinucleotide  (cytosol)
   MetaNetX MNXR71302

21. cob(I)yrinic acid a,c-diamide adenosyltransferase (CYRDAAT), EC 2.5.1.17
   ATP + Cob(I)yrinate a,c diamide + proton => Adenosyl cobyrinate diamide + triphosphate(5-)  (cytosol)
   Genes: 1265621.3.2885_31.peg or 1265621.3.3879_31.peg
   MetaNetX MNXR82082

22. adenosylcobyric acid synthase (glutamine-hydrolysing) (ADCYRS), EC 6.3.5.10
   Adenosyl cobyrinate diamide + 4 ATP + 4 L-glutamine + 4 Water => adenosyl-cobyric acid + 4 ADP + 4 L-glutamate + 4 proton + 4 hydrogenphosphate  (cytosol)
   Genes: 1265621.3.3848.peg
   MetaNetX MNXR81554

23. adenosylcobinamide-phosphate synthase (ADCPS1), EC 6.3.1.10
   adenosyl-cobyric acid + 1-Aminopropan-2-ol + ATP => Adenosyl cobinamide + ADP + proton + hydrogenphosphate  (cytosol)
   Genes: 1265621.3.2379.peg
   MetaNetX MNXR81553

24. adenosylcobinamide-phosphate synthase (ADCPS2), EC 6.3.1.10
   adenosyl-cobyric acid + D-1-Aminopropan-2-ol O-phosphate + ATP => Adenosyl cobinamide phosphate + ADP + proton + hydrogenphosphate  (cytosol)
   Genes: 1265621.3.3863.peg
   MetaNetX MNXR469

25. Precorrin-5 C1-methyltransferase, step 2 (CPC5MT2)
   S-Adenosyl-L-methionine + Cobalt-precorrin-5b => S-Adenosyl-L-homocysteine + cobalt-precorrin 6  (cytosol)
   Genes: 1265621.3.3861_13.peg
   MetaNetX MNXR71638

26. Oxygen Independent coproporphyrinogen-III oxidase (CPPPGO2), EC 1.3.99.22
   2 S-Adenosyl-L-methionine + Coproporphyrinogen III => 2 Carbon dioxide + 2 5-Deoxyadenosine + 2 L-methionine + Protoporphyrinogen IX  (cytosol)
   Genes: SA38_RS17050
   MetaNetX MNXR1273

27. protoporphyrinogen oxidase (anaerobic) (PPPGO3), EC 1.3.3.4
   3 Fumarate + Protoporphyrinogen IX => Protoporphyrin + 3 Succinate  (cytosol)
   Genes: SA38_RS21600
   MetaNetX MNXR69778

28. L threonine kinase (LTHRK), EC 2.7.1.177
   ATP + L-threonine => ADP + proton + L-Threonine O-3-phosphate  (cytosol)
   MetaNetX MNXR27465

29. threonine-phosphate decarboxylase (THRPD), EC 4.1.1.81
   proton + L-Threonine O-3-phosphate => D-1-Aminopropan-2-ol O-phosphate + Carbon dioxide  (cytosol)
   Genes: 1265621.3.440.peg
   MetaNetX MNXR5061

30. precorrin-3B C17-methyltransferase (PC17M), EC 2.1.1.131
   S-Adenosyl-L-methionine + Precorrin 3B => S-Adenosyl-L-homocysteine + 3 proton + Precorrin 4  (cytosol)
   Genes: 1265621.3.3856_9.peg or 1265621.3.3857_9.peg
   MetaNetX MNXR4114

31. precorrin-4 C11-methyltransferase (PC11M), EC 2.1.1.133
   S-Adenosyl-L-methionine + Precorrin 4 => S-Adenosyl-L-homocysteine + proton + Precorrin 5  (cytosol)
   Genes: 1265621.3.3858.peg
   MetaNetX MNXR4113

32. precorrin-6A reductase (PC6AR), EC 1.3.1.54
   proton + Nicotinamide adenine dinucleotide phosphate - reduced + Precorrin 6A => Nicotinamide adenine dinucleotide phosphate + Precorrin 6B  (cytosol)
   Genes: 1265621.3.3855_15.peg
   MetaNetX MNXR83575

33. precorrin-6Y C5,15-methyltransferase (decarboxylating) (PC6YM), EC 2.1.1.132
   2 S-Adenosyl-L-methionine + Precorrin 6B => 2 S-Adenosyl-L-homocysteine + Carbon dioxide + 2 proton + Precorrin 8  (cytosol)
   Genes: 1265621.3.3859_17.peg
   MetaNetX MNXR82040

34. precorrin-8X methylmutase (PC8XM), EC 5.4.1.2
   proton + Precorrin 8 => Hydrogenobyrinate  (cytosol)
   Genes: 1265621.3.3862_24.peg
   MetaNetX MNXR83577

35. Hydrogenobyrinate  <=> Hydrogenobyrinate a,c diamide (R05224), EC 6.3.5.9, 6.3.5.11
   2 ATP + 2 L-glutamine + Water + Hydrogenobyrinate => 2 ADP + 2 L-glutamate + proton + Hydrogenobyrinate a,c diamide + Diphosphate  (cytosol)
   Genes: 1265621.3.3864_27.peg
   MetaNetX MNXR69835

36. alpha-ribazole 5-phosphate phosphatase (RZ5PP), EC 3.1.3.-
   N1-(5-Phospho-alpha-D-ribosyl)-5,6-dimethylbenzimidazole + Water => hydrogenphosphate + N1-(alpha-D-ribosyl)-5,6-dimethylbenzimidazole  (cytosol)
   Genes: SA38_RS09060
   MetaNetX MNXR4671

Genes: 1265621.3.3847_35.peg, 1265621.3.2379.peg, 1265621.3.3863.peg, 1265621.3.3848.peg, SA38_RS24400, SA38_RS10325, WP_000951827.1, 1265621.3.3846_37.peg, SA38_RS20045, SA38_RS24575, 1265621.3.3856_9.peg, 1265621.3.3857_9.peg, 1265621.3.3861_13.peg, 1265621.3.3860.peg, 1265621.3.3855_15.peg, 1265621.3.3862_24.peg, SA38_RS17050, 1265621.3.2885_31.peg, 1265621.3.3879_31.peg, 1265621.3.3864_27.peg, SA38_RS20735, 1265621.3.3858.peg, 1265621.3.3853.peg, 1265621.3.3859_17.peg, SA38_RS21600, SA38_RS09060, 1265621.3.3854_3.peg, 1265621.3.3037_1.peg, SA38_RS24435, 1265621.3.440.peg